A KEGG organism pathway
Organism: Cobetia sp. UIB-001 (Prokaryotes > Bacteria > other Gammaproteobacteria > Cobetia)
Projected from a reference pathway through KEGG orthologs, so not all of it need apply to this organism.
Only part of this genome's gene assignments is listed here.

Reactions
Pyruvate + Thiamin diphosphate => 2-(alpha-Hydroxyethyl)thiamine diphosphate. Pyruvate + Thiamin diphosphate <=> 2-(alpha-Hydroxyethyl)thiamine diphosphate + CO2 (R00014, EC 1.2.4.1). Catalysed by pyruvate dehydrogenase E1 component: aceE (HA399_14745).
2-(alpha-Hydroxyethyl)thiamine diphosphate + Enzyme N6-(lipoyl)lysine <=> [Dihydrolipoyllysine-residue acetyltransferase] S-acetyldihydrolipoyllysine + Thiamin diphosphate (R03270, EC 1.2.4.1). Catalysed by pyruvate dehydrogenase E1 component: aceE.
[Protein]-S8-aminomethyldihydrolipoyllysine + Tetrahydrofolate <=> Dihydrolipoylprotein + 5,10-Methylenetetrahydrofolate + Ammonia (R04125, EC 2.1.2.10). Catalysed by glycine cleavage system T protein (aminomethyltransferase): gcvT (HA399_05925).

This pathway is Lipoic acid metabolism - Cobetia sp. UIB-001.
KEGG pathway cobu00785
Class: Metabolism > Metabolism of cofactors and vitamins
